Path2Models BMID000000142023: Pentose and glucuronate interconversions
Organism: Lactobacillus rhamnosus (strain ATCC 53103 / GG)
13 reactions and 21 genes.
The model assigns no subsystems; reactions are grouped by the KEGG pathway of their KEGG reaction, so a group may be only a fragment of its pathway. Arrows are two-way because the pipeline did not curate directions.

- D-xylulose 5-phosphate(2-) <-> D-ribulose 5-phosphate(2-) in the intracellular. D-Ribulose-5-phosphate 3-epimerase (EC 5.1.3.1), encoded by LGG_01665 or MetaCyc_GCGS_1645_MONOMER.
- H(+) + 3-dehydro-L-gulonate 6-phosphate <-> L-xylulose 5-phosphate(2-) + CO(2) in the intracellular. 3-dehydro-L-gulonate-6-phosphate carboxy-lyase (EC 4.1.1.85), encoded by LGG_02728 or MetaCyc_GCGS_2690_MONOMER.
- L-xylulose 5-phosphate(2-) <-> L-ribulose 5-phosphate(2-) in the intracellular. L-ribulose-5-phosphate 3-epimerase (EC 5.-.-.-, 5.1.3.1, 5.1.3.22), encoded by LGG_02725 or MetaCyc_GCGS_2688_MONOMER.
- D-xylulose 5-phosphate(2-) <-> L-ribulose 5-phosphate(2-) in the intracellular. L-ribulose-5-phosphate 4-epimerase (EC 5.1.3.4), encoded by LGG_02723 or MetaCyc_GCGS_2686_MONOMER.
- acceptor beta-D-glucuronoside + H2O <-> D-glucopyranuronate + a primary alcohol in the intracellular. beta-D-glucuronoside glucuronosohydrolase (EC 3.2.1.31), encoded by LGG_00050.
- D-glucopyranuronate <-> D-fructuronate in the intracellular. D-glucuronate aldose-ketose-isomerase (EC 5.3.1.12), encoded by LGG_00054 or LGG_00055.
- H(+) + NADH(2-) + D-fructuronate <-> D-mannonate + NAD(+) in the intracellular. D-Mannonate:NAD+ 5-oxidoreductase (EC 1.1.1.57), encoded by LGG_00057.
- H2O + 2-dehydro-3-deoxy-D-gluconate <-> D-mannonate in the intracellular. D-mannonate hydro-lyase (EC 4.2.1.8), encoded by LGG_00056 or MetaCyc_GCGS_56_MONOMER.
- H(+) + D-xylulose 5-phosphate(2-) + ADP <-> ATP + D-Xylulose in the intracellular. ATP:D-xylulose 5-phosphotransferase (EC 2.7.1.17), encoded by LGG_02743.
- H(+) + diphosphate(3-) + UDP-D-glucose(2-) <-> H(+) + UTP (3-) + alpha-D-glucose 1-phosphate(2-) in the intracellular. UTP:alpha-D-glucose-1-phosphate uridylyltransferase (EC 2.7.7.9), encoded by LGG_01062 or MetaCyc_GCGS_1055_MONOMER.
- D-Tagaturonate <-> alpha-D-galacturonate in the intracellular. D-Galacturonate aldose-ketose-isomerase (EC 5.3.1.12), encoded by LGG_00054 or LGG_00055.
- ATP + L-Xylulose <-> ADP + L-Xylulose 1-phosphate in the intracellular. ATP:L-xylulose 1-phosphotransferase (EC 2.7.1.5), encoded by LGG_02684 or LGG_02690.
- H(+) + glycolaldehyde + glycerone phosphate <-> L-Xylulose 1-phosphate in the intracellular. L-xylulose 1-phosphate glycolaldehyde-lyase (glycerone-phosphate-forming) (EC 4.1.2.19), encoded by LGG_01984 or LGG_02687.